Transport reactions in Homo sapiens (part 17 of 22)
Subsystem of Generic genome-scale metabolic model of Homo sapiens (QuantitativeBiology/ai-hackathon-humangem), a genome-scale metabolic model of Homo sapiens. It holds 4018 reactions and 538 genes.

2901. Transport of adipic acid, Diffusion, EC 3.1.1.4
   adipic acid [cytosol] <=> adipic acid [extracellular]
   Evidence: PMID 20086080, 16829065, 19801636, 10446294

2902. Secretion of 2-hydroxyadipic acid, EC 3.1.1.4
   2-hydroxyadipic acid [cytosol] <=> 2-hydroxyadipic acid [extracellular]

2903. Transport of Allantoin, EC 3.1.1.4
   allantoin [cytosol] <=> allantoin [extracellular]

2904. Transport of S-Adenosyl-L-Methionine, Paracellular Transport, EC 3.1.1.4
   SAM [cytosol] <=> SAM [extracellular]
   Evidence: PMID 15901349

2905. Secretion of 19-Hydroxyandrost-4-Ene-3, 17-Dione, EC 3.1.2.2
   19-Hydroxyandrost-4-Ene-3,17-Dione [cytosol] <=> 19-Hydroxyandrost-4-Ene-3,17-Dione [extracellular]

2906. Transport of Biliverdin, EC 3.1.2.2
   biliverdin [cytosol] + Na+ [cytosol] <=> biliverdin [extracellular] + Na+ [extracellular]

2907. (S)-2-Aminobutanoate, EC 3.1.2.2
   (S)-2-aminobutanoate [cytosol] <=> (S)-2-aminobutanoate [extracellular]

2908. Transport of N-Acetylmethionine, Extracellular, EC 3.1.4.2
   Na+ [cytosol] + N-acetylmethionine [cytosol] <=> Na+ [extracellular] + N-acetylmethionine [extracellular]
   Genes: SLC13A3
   Evidence: PMID 15337171, 21554324

2909. Transport of N-Acetylmethionine, Intracellular, EC 3.5.1.17
   N-acetylmethionine [cytosol] <=> N-acetylmethionine [mitochondria]
   Evidence: PMID 15337171, 21554324

2910. Transport of Lithocholate, Intracellular
   lithocholate [endoplasmic reticulum] <=> lithocholate [cytosol]

2911. Transport of Lithocholate, Active Transport, EC 6.3.2.11
   ATP [cytosol] + H2O [cytosol] + lithocholate [cytosol] => ADP [cytosol] + H+ [cytosol] + lithocholate [extracellular] + Pi [cytosol]
   Genes: ABCB11 or ABCC3 or ABCC11
   Evidence: PMID 19498215

2912. Transport of Lithocholate, Sodium Symport
   lithocholate [cytosol] + Na+ [cytosol] <=> lithocholate [extracellular] + Na+ [extracellular]
   Genes: SLC10A1
   Evidence: PMID 19498215

2913. Transport of Lithocholate, Intracellular
   lithocholate [peroxisome] <=> lithocholate [cytosol]

2914. Transport of Deoxycholate
   3alpha,12alpha-dihydroxy-5beta-cholanate [cytosol] + ATP [cytosol] + H2O [cytosol] => 3alpha,12alpha-dihydroxy-5beta-cholanate [extracellular] + ADP [cytosol] + H+ [cytosol] + Pi [cytosol]
   Genes: ABCB11 or ABCC3 or ABCC11

2915. Transport of 13(S)-HPODE, Active
   13(S)-HPODE [cytosol] + ATP [cytosol] + H2O [cytosol] => 13(S)-HPODE [extracellular] + ADP [cytosol] + H+ [cytosol] + Pi [cytosol]
   Evidence: PMID 9831619, 5555776, 23104810

2916. Transport of 13(S)-HPODE, Diffusion
   13(S)-HPODE [cytosol] <=> 13(S)-HPODE [extracellular]

2917. Transport of 5(S)-HETE, Active Transport
   5(S)-HETE [cytosol] + ATP [cytosol] + H2O [cytosol] => 5(S)-HETE [extracellular] + ADP [cytosol] + H+ [cytosol] + Pi [cytosol]
   Evidence: PMID 9831619, 5555776, 23104810

2918. Transport of 5(S)-HETE, Diffusion
   5(S)-HETE [cytosol] <=> 5(S)-HETE [extracellular]

2919. Transport of Taurodeoxycholate
   ATP [cytosol] + H2O [cytosol] + taurodeoxycholate [cytosol] => ADP [cytosol] + H+ [cytosol] + Pi [cytosol] + taurodeoxycholate [extracellular]
   Genes: ABCB11 or ABCC3 or ABCC11

2920. transport of biomass (cytosol to extracellular)
   biomass [cytosol] => biomass [extracellular]

2921. Transport of Prostaglandin A2, Intracellular
   prostaglandin A2 [mitochondria] <=> prostaglandin A2 [cytosol]

2922. Transport of Prostaglandin A2, Intracellular
   prostaglandin A2 [endoplasmic reticulum] <=> prostaglandin A2 [cytosol]

2923. acyl-CoA pool transport (Cytosol to Peroxisome)
   acyl-CoA pool [cytosol] <=> acyl-CoA pool [peroxisome]

2924. TAG-chylomicron pool transport (Cytosol to Extracellular)
   TAG-chylomicron pool [cytosol] => TAG-chylomicron pool [extracellular]

2925. TAG-chylomicron pool transport (Cytosol to Lysosome)
   TAG-chylomicron pool [cytosol] <=> TAG-chylomicron pool [lysosome]

2926. 1,2-diacylglycerol-LD-PC pool transport(Cytosol to Golgi apparatus)
   1,2-diacylglycerol-LD-PC pool [cytosol] <=> 1,2-diacylglycerol-LD-PC pool [Golgi apparatus]

2927. transport of 1,2-diacylglycerol-LD-PC pool (cytosol to nucleus)
   1,2-diacylglycerol-LD-PC pool [cytosol] <=> 1,2-diacylglycerol-LD-PC pool [nucleus]
   Evidence: PMID 29937227, 32530796
   Note: Lipid with no transporter: the outer nuclear membrane is continuous with the ER and joins the inner nuclear membrane at the nuclear pores, so the lipid reaches the nuclear envelope and inner nuclear membrane by lateral diffusion in this continuous membrane (PMID:29937227, PMID:32530796).

2928. 1,2-diacylglycerol-LD-PC pool transport(Cytosol to Extracellular)
   1,2-diacylglycerol-LD-PC pool [cytosol] => 1,2-diacylglycerol-LD-PC pool [extracellular]

2929. transport of 1,2-diacylglycerol-LD-PI pool (cytosol to nucleus)
   1,2-diacylglycerol-LD-PI pool [cytosol] <=> 1,2-diacylglycerol-LD-PI pool [nucleus]
   Evidence: PMID 29937227, 32530796
   Note: Lipid with no transporter: the outer nuclear membrane is continuous with the ER and joins the inner nuclear membrane at the nuclear pores, so the lipid reaches the nuclear envelope and inner nuclear membrane by lateral diffusion in this continuous membrane (PMID:29937227, PMID:32530796).

2930. CDP-diacylglycerol-CL pool transport(Cytosol to Mitochondria)
   CDP-diacylglycerol-CL pool [cytosol] <=> CDP-diacylglycerol-CL pool [mitochondria]

2931. fatty acid-chylomicron pool transport(Cytosol to Extracellular)
   fatty acid-chylomicron pool [cytosol] => fatty acid-chylomicron pool [extracellular]

2932. fatty acid-VLDL pool transport(Cytosol to Extracellular)
   fatty acid-VLDL pool [cytosol] => fatty acid-VLDL pool [extracellular]

2933. phosphatidate-LD-PI pool transport(Cytosol to Mitochondria)
   phosphatidate-LD-PI pool [cytosol] <=> phosphatidate-LD-PI pool [mitochondria]

2934. phosphatidate-LD-PI pool transport(Cytosol to Endoplasmic reticulum)
   phosphatidate-LD-PI pool [cytosol] <=> phosphatidate-LD-PI pool [endoplasmic reticulum]

2935. phosphatidate-LD-PI pool transport (Cytosol to Golgi apparatus)
   phosphatidate-LD-PI pool [cytosol] <=> phosphatidate-LD-PI pool [Golgi apparatus]

2936. phosphatidate-LD-PS pool transport (Cytosol to Endoplasmic reticulum)
   phosphatidate-LD-PS pool [cytosol] <=> phosphatidate-LD-PS pool [endoplasmic reticulum]

2937. phosphatidate-LD-PS pool transport (Cytosol to Golgi apparatus)
   phosphatidate-LD-PS pool [cytosol] <=> phosphatidate-LD-PS pool [Golgi apparatus]

2938. protein transport (Cytosol to Endoplasmic reticulum)
   [protein] [cytosol] <=> [protein] [endoplasmic reticulum]

2939. N-formyl-L-glutamate transport (Cytosol to Extracellular)
   N-formyl-L-glutamate [cytosol] => N-formyl-L-glutamate [extracellular]

2940. transport of alpha-muricholic acid (cytosol to extracellular)
   ATP [cytosol] + H2O [cytosol] + alpha-muricholic acid [cytosol] => ADP [cytosol] + H+ [cytosol] + Pi [cytosol] + alpha-muricholic acid [extracellular]
   Genes: ABCB11 or ABCC3
   Evidence: PMID 2018466, 6861760

2941. transport of beta-muricholic acid (cytosol to extracellular)
   ATP [cytosol] + H2O [cytosol] + beta-muricholic acid [cytosol] => ADP [cytosol] + H+ [cytosol] + Pi [cytosol] + beta-muricholic acid [extracellular]
   Genes: ABCB11 or ABCC3
   Evidence: PMID 2018466, 6861760

2942. transport of tauro-alpha-muricholic acid (cytosol to extracellular)
   ATP [cytosol] + H2O [cytosol] + tauro-alpha-muricholic acid [cytosol] => ADP [cytosol] + H+ [cytosol] + Pi [cytosol] + tauro-alpha-muricholic acid [extracellular]
   Genes: ABCB11 or ABCC3
   Evidence: PMID 17404808, 19498215

2943. transport of taurodehydrocholic acid (cytosol to extracellular)
   ATP [cytosol] + H2O [cytosol] + taurodehydrocholic acid [cytosol] => ADP [cytosol] + H+ [cytosol] + Pi [cytosol] + taurodehydrocholic acid [extracellular]
   Genes: ABCB11 or ABCC3
   Evidence: PMID 17404808, 19498215

2944. transport of glycohyocholic acid (cytosol to extracellular)
   ATP [cytosol] + H2O [cytosol] + glycohyocholic acid [cytosol] => ADP [cytosol] + H+ [cytosol] + Pi [cytosol] + glycohyocholic acid [extracellular]
   Genes: ABCB11 or ABCC3
   Evidence: PMID 17404808, 19498215

2945. transport of murideoxycholic acid (cytosol to extracellular)
   ATP [cytosol] + H2O [cytosol] + murideoxycholic acid [cytosol] => ADP [cytosol] + H+ [cytosol] + Pi [cytosol] + murideoxycholic acid [extracellular]
   Genes: ABCB11 or ABCC3
   Evidence: PMID 17404808, 19498215

2946. transport of glycodehydrocholic acid (cytosol to extracellular)
   ATP [cytosol] + H2O [cytosol] + glycodehydrocholic acid [cytosol] => ADP [cytosol] + H+ [cytosol] + Pi [cytosol] + glycodehydrocholic acid [extracellular]
   Genes: ABCB11 or ABCC3
   Evidence: PMID 17404808, 19498215

2947. transport of tauro-beta-muricholic acid (cytosol to extracellular)
   ATP [cytosol] + H2O [cytosol] + tauro-beta-muricholic acid [cytosol] => ADP [cytosol] + H+ [cytosol] + Pi [cytosol] + tauro-beta-muricholic acid [extracellular]
   Genes: ABCB11 or ABCC3
   Evidence: PMID 17404808, 19498215

2948. transport of tauro-omega-muricholic acid (cytosol to extracellular)
   ATP [cytosol] + H2O [cytosol] + tauro-omega-muricholic acid [cytosol] => ADP [cytosol] + H+ [cytosol] + Pi [cytosol] + tauro-omega-muricholic acid [extracellular]
   Genes: ABCB11 or ABCC3
   Evidence: PMID 17404808, 19498215

2949. transport of glycohyodeoxycholic acid (cytosol to extracellular)
   ATP [cytosol] + H2O [cytosol] + glycohyodeoxycholic acid [cytosol] => ADP [cytosol] + H+ [cytosol] + Pi [cytosol] + glycohyodeoxycholic acid [extracellular]
   Genes: ABCB11 or ABCC3
   Evidence: PMID 17404808, 19498215

2950. Transport of Lipoxin A4, Proton Symport
   H+ [cytosol] + lipoxin A4 [cytosol] <=> H+ [extracellular] + lipoxin A4 [extracellular]
   Evidence: PMID 7810593

2951. Transport of Lipoxin B4, Proton Symport
   H+ [cytosol] + lipoxin B4 [cytosol] <=> H+ [extracellular] + lipoxin B4 [extracellular]
   Evidence: PMID 7810593

2952. Transport of Anandamide, Diffusion
   anandamide [cytosol] <=> anandamide [extracellular]
   Evidence: PMID 15979096, 15930521

2953. Transport of 5, 6-EET, Active Transport
   5,6-EET [cytosol] + ATP [cytosol] + H2O [cytosol] => 5,6-EET [extracellular] + ADP [cytosol] + H+ [cytosol] + Pi [cytosol]
   Evidence: PMID 9831619, 5555776, 23104810

2954. Transport of 5, 6-EET, Diffusion
   5,6-EET [cytosol] <=> 5,6-EET [extracellular]

2955. Transport of 8, 9-EET, Diffusion
   8,9-EET [cytosol] <=> 8,9-EET [extracellular]

2956. Transport of 8, 9-EET, Active Transport
   8,9-EET [cytosol] + ATP [cytosol] + H2O [cytosol] => 8,9-EET [extracellular] + ADP [cytosol] + H+ [cytosol] + Pi [cytosol]
   Evidence: PMID 9831619, 5555776, 23104810

2957. Transport of 9 (10)-Epome, Active Transport
   9(10)-EpOME [cytosol] + ATP [cytosol] + H2O [cytosol] => 9(10)-EpOME [extracellular] + ADP [cytosol] + H+ [cytosol] + Pi [cytosol]
   Evidence: PMID 9831619, 5555776, 23104810

2958. Transport of 9 (10)-Epome, Diffusion
   9(10)-EpOME [cytosol] <=> 9(10)-EpOME [extracellular]

2959. Transport of 12 (13)-Epome, FATP
   12(13)-EpOME [cytosol] + ATP [cytosol] + H2O [cytosol] => 12(13)-EpOME [extracellular] + ADP [cytosol] + H+ [cytosol] + Pi [cytosol]
   Evidence: PMID 9831619, 5555776, 23104810

2960. Transport of 12 (13)-Epome, Diffusion
   12(13)-EpOME [cytosol] <=> 12(13)-EpOME [extracellular]

2961. Transport of 6-Oxo-Prostaglandin F1Alpha, Intracellular
   6-oxo-prostaglandin F1alpha [endoplasmic reticulum] <=> 6-oxo-prostaglandin F1alpha [cytosol]

2962. transport of 5beta-cholestane-3alpha,7alpha,12alpha,2... (cytosol to extracellular)
   5beta-cholestane-3alpha,7alpha,12alpha,24s,25-pentol [cytosol] + ATP [cytosol] + H2O [cytosol] => 5beta-cholestane-3alpha,7alpha,12alpha,24s,25-pentol [extracellular] + ADP [cytosol] + H+ [cytosol] + Pi [cytosol]
   Genes: ABCB11 or ABCC3

2963. Active Transport of 8-Dehydrocholesterol
   ATP [cytosol] + H2O [cytosol] + 8-Dehydrocholesterol [cytosol] => ADP [cytosol] + H+ [cytosol] + Pi [cytosol] + 8-Dehydrocholesterol [extracellular]

2964. Transport of 8-Dehydrocholesterol, Diffusion
   8-Dehydrocholesterol [cytosol] <=> 8-Dehydrocholesterol [extracellular]

2965. Transport of Acetyl-Alanine
   N-acetyl-L-alanine [cytosol] <=> N-acetyl-L-alanine [extracellular]

2966. Transport of N-Acetyl-L-Asparagine
   N-acetyl-L-asparagine [cytosol] <=> N-acetyl-L-asparagine [extracellular]

2967. Transport of 6-Trans-Leukotriene B4, Active Transport
   6-trans-LTB4 [cytosol] + ATP [cytosol] + H2O [cytosol] => 6-trans-LTB4 [extracellular] + ADP [cytosol] + H+ [cytosol] + Pi [cytosol]
   Evidence: PMID 7966417

2968. Transport of Androsterone Sulfate
   androsterone sulfate [cytosol] <=> androsterone sulfate [extracellular]
   Evidence: PMID 20649839, 16317684

2969. Transport of 5, 12, 20-Trihete, Active Transport
   5,12,20-TriHETE [cytosol] + ATP [cytosol] + H2O [cytosol] => 5,12,20-TriHETE [extracellular] + ADP [cytosol] + H+ [cytosol] + Pi [cytosol]
   Evidence: PMID 7966417

2970. Transport of Leukotriene B5, Active Transport
   ATP [cytosol] + H2O [cytosol] + leukotriene B5 [cytosol] => ADP [cytosol] + H+ [cytosol] + leukotriene B5 [extracellular] + Pi [cytosol]
   Evidence: PMID 7966417

2971. Intracellular Transport of Cortisone
   cortisone [endoplasmic reticulum] <=> cortisone [cytosol]
   Evidence: PMID 20649839, 16317684

2972. Extracellular Transport of Cortisone
   cortisone [cytosol] <=> cortisone [extracellular]
   Evidence: PMID 20649839, 16317684

2973. Transport of dodecanedioic acid by FATP
   ATP [cytosol] + H2O [cytosol] + dodecanedioic acid [cytosol] => ADP [cytosol] + H+ [cytosol] + Pi [cytosol] + dodecanedioic acid [extracellular]
   Evidence: PMID 24653705, 9831619, 5555776, 23104810

2974. Transport of dodecanedioic acid by Diffusion
   dodecanedioic acid [cytosol] <=> dodecanedioic acid [extracellular]

2975. Transport of N-Formimidoyl-L-Glutamate
   N-formimino-L-glutamate [cytosol] <=> N-formimino-L-glutamate [extracellular]

2976. Transport of Galactitol
   galactitol [cytosol] <=> galactitol [extracellular]

2977. Transport of Glycerol-2-Phosphate
   2 H+ [cytosol] + Glycerol 2-Phosphate [cytosol] <=> 2 H+ [extracellular] + Glycerol 2-Phosphate [extracellular]

2978. Transport of Hexadecanediocacid by FATP
   ATP [cytosol] + H2O [cytosol] + Hexadecanediocacid [cytosol] => ADP [cytosol] + H+ [cytosol] + Pi [cytosol] + Hexadecanediocacid [extracellular]
   Evidence: PMID 24653705, 9831619, 5555776, 23104810

2979. Transport of Hexadecanediocacid by Diffusion
   Hexadecanediocacid [cytosol] <=> Hexadecanediocacid [extracellular]
   Evidence: PMID 10331655, 11478366

2980. Transport of Homogentisate
   homogentisate [cytosol] <=> homogentisate [extracellular]

2981. Transport of Homocitrulline
   Homocitrulline [cytosol] <=> Homocitrulline [extracellular]

2982. transport of 3-(3-Hydroxy-Phenyl)Propionate (cytosol to extracellular)
   H+ [extracellular] + 3-(3-Hydroxy-Phenyl)Propionate [extracellular] <=> H+ [cytosol] + 3-(3-Hydroxy-Phenyl)Propionate [cytosol]
   Evidence: PMID 15479001, 12663291, 12739169

2983. Transport of Hexanoate, Peroxisome
   hexanoyl-CoA [peroxisome] <=> hexanoyl-CoA [cytosol]

2984. transport of hexanoyl-CoA (cytosol to mitochondria)
   hexanoyl-CoA [cytosol] <=> hexanoyl-CoA [mitochondria]
   Genes: DBI

2985. Transport of Hexanoate, Cytosol
   hexanoyl-CoA [cytosol] <=> hexanoyl-CoA [extracellular]

2986. Transport of W-Carboxy Leukotriene B4, Active Transport
   20-COOH-LTB4 [cytosol] + ATP [cytosol] + H2O [cytosol] => 20-COOH-LTB4 [extracellular] + ADP [cytosol] + H+ [cytosol] + Pi [cytosol]
   Evidence: PMID 7966417

2987. Transport of W-Hydroxyl Leukotriene B4, Intracellular Transport
   20-OH-LTB4 [endoplasmic reticulum] + ATP [endoplasmic reticulum] + H2O [endoplasmic reticulum] => 20-OH-LTB4 [cytosol] + ADP [endoplasmic reticulum] + H+ [endoplasmic reticulum] + Pi [endoplasmic reticulum]
   Evidence: PMID 7966417

2988. Transport of W-Hydroxyl Leukotriene B4, Active Transport
   20-OH-LTB4 [cytosol] + ATP [cytosol] + H2O [cytosol] => 20-OH-LTB4 [extracellular] + ADP [cytosol] + H+ [cytosol] + Pi [cytosol]
   Evidence: PMID 7966417

2989. Transport of L-Pipecolic Acid by Sodium Symport, Extracellular
   L-pipecolate [cytosol] + Na+ [cytosol] <=> L-pipecolate [extracellular] + Na+ [extracellular]
   Evidence: PMID 7464982

2990. Transport of L-Pipecolic Acid by Sodium Symport, Intracellular
   L-pipecolate [cytosol] + Na+ [cytosol] <=> L-pipecolate [peroxisome] + Na+ [peroxisome]
   Evidence: PMID 7464982

2991. Transport of Lathosterol, Energy Dependant
   ATP [cytosol] + H2O [cytosol] + lathosterol [cytosol] => ADP [cytosol] + H+ [cytosol] + lathosterol [extracellular] + Pi [cytosol]

2992. Transport of Lathosterol, Diffusion
   lathosterol [cytosol] <=> lathosterol [extracellular]

2993. Transport of (R)-Mevalonate
   (R)-mevalonate [cytosol] <=> (R)-mevalonate [extracellular]
   Evidence: PMID 3643925

2994. Transport of Myo-Inositol 1-Phosphate, Proton Symport
   H+ [extracellular] + inositol-1-phosphate [extracellular] <=> H+ [cytosol] + inositol-1-phosphate [cytosol]
   Evidence: PMID 8145081

2995. transport of inositol-1-phosphate (cytosol to nucleus)
   inositol-1-phosphate [cytosol] <=> inositol-1-phosphate [nucleus]

2996. Transport of N- (Omega)-Hydroxyarginine, Diffusion
   N-(omega)-hydroxyarginine [cytosol] <=> N-(omega)-hydroxyarginine [extracellular]

2997. Transport of Phenylacetate by Diffusion
   phenylacetate [cytosol] <=> phenylacetate [extracellular]

2998. Transport of Erythro-5-Hydroxy-L-Lysinium, Diffusion
   L-hydroxylysine [cytosol] <=> L-hydroxylysine [extracellular]

2999. Transport of O-Phospho-L-Serine, Diffusion
   3-phosphoserine [cytosol] <=> 3-phosphoserine [extracellular]

3000. Transport of L-Saccharopinate, Intracellular
   saccharopine [cytosol] <=> saccharopine [mitochondria]

3001. Transport of L-Saccharopinate, Extracellular
   saccharopine [cytosol] <=> saccharopine [extracellular]

3002. Transport of Sebacic Acid by Diffusion
   sebacic acid [cytosol] <=> sebacic acid [extracellular]
   Evidence: PMID 20086080, 16829065, 19801636, 10446294

3003. Transport of suberic acid by Diffusion
   suberic acid [cytosol] <=> suberic acid [extracellular]
   Evidence: PMID 20086080, 16829065, 19801636, 10446294

3004. Transport of Cis-5, 8-Tetradecadienoic Acid, Active Transport
   ATP [cytosol] + H2O [cytosol] + cia-5,8, tetradecadienoic acid [cytosol] => ADP [cytosol] + H+ [cytosol] + Pi [cytosol] + cia-5,8, tetradecadienoic acid [extracellular]
   Evidence: PMID 24653705, 9831619, 5555776, 23104810

3005. Transport of Cis-5, 8-Tetradecadienoic Acid, Diffusion
   cia-5,8, tetradecadienoic acid [cytosol] <=> cia-5,8, tetradecadienoic acid [extracellular]

3006. Transport of L-Threonate by Active Transport
   ATP [cytosol] + H2O [cytosol] + threonate [cytosol] => ADP [cytosol] + H+ [cytosol] + Pi [cytosol] + threonate [extracellular]
   Evidence: PMID 10420182

3007. Transport of Urocanate
   urocanate [cytosol] <=> urocanate [extracellular]

3008. Transport of W-Hydroxyl Arachidonic Acid, Intracellular
   20-HETE [endoplasmic reticulum] + ATP [endoplasmic reticulum] + H2O [endoplasmic reticulum] => 20-HETE [cytosol] + ADP [endoplasmic reticulum] + H+ [endoplasmic reticulum] + Pi [endoplasmic reticulum]
   Evidence: PMID 24653705, 9831619, 5555776, 23104810

3009. Transport of Acetyl Isoleucine, Intracellular
   Acetyl Isoleucine (Chemspider Id: 9964364) [mitochondria] <=> Acetyl Isoleucine (Chemspider Id: 9964364) [cytosol]

3010. Transport of Acetyl Isoleucine, Extracellular
   Acetyl Isoleucine (Chemspider Id: 9964364) [cytosol] <=> Acetyl Isoleucine (Chemspider Id: 9964364) [extracellular]

3011. Transport of Acetyl Leucine, Intracellular
   N-Acetylleucine [mitochondria] <=> N-Acetylleucine [cytosol]

3012. Transport of Acetyl Leucine, Extracellular
   N-Acetylleucine [cytosol] <=> N-Acetylleucine [extracellular]

3013. Transport of Acetyl Homoserine, Intracellular
   Acetylhomoserine [mitochondria] <=> Acetylhomoserine [cytosol]

3014. Transport of Acetyl Homoserine, Extracellular
   Acetylhomoserine [cytosol] <=> Acetylhomoserine [extracellular]

3015. Transport of Estriol
   ATP [cytosol] + estriol [cytosol] + H2O [cytosol] => ADP [cytosol] + estriol [extracellular] + H+ [cytosol] + Pi [cytosol]
   Evidence: PMID 19489700

3016. Intracellular Transport of lysophosphatidic acid
   lysophosphatidic acid [peroxisome] <=> lysophosphatidic acid [cytosol]

3017. Indole Uptake into the Liver
   Indole [extracellular] => Indole [cytosol]
   Evidence: PMID 21343587

3018. P-Cresol Uptake into the Liver
   P-Cresol [extracellular] => P-Cresol [cytosol]
   Evidence: PMID 21343587

3019. Secretion of P-Cresol Sulfate
   P-Cresol Sulfate [cytosol] <=> P-Cresol Sulfate [extracellular]
   Evidence: PMID 21343587

3020. 3-hydroxycinnamic acid Uptake
   3-hydroxycinnamic acid [extracellular] <=> 3-hydroxycinnamic acid [cytosol]
   Evidence: PMID 12904817, 12663291

3021. Transport of Metanephrine
   L-metanephrine [extracellular] <=> L-metanephrine [cytosol]
   Evidence: PMID 24870542

3022. Transport of Trehalose, Reversible
   trehalose [extracellular] <=> trehalose [cytosol]
   Evidence: PMID 12065209

3023. Transport of 16Alpha-Hydroxyestrone
   16alpha-hydroxyestrone [cytosol] <=> 16alpha-hydroxyestrone [extracellular]
   Evidence: PMID 24870542

3024. Transport of Maltotetraose, Reversible
   maltotetraose [extracellular] <=> maltotetraose [cytosol]
   Evidence: PMID 24870542

3025. Transport of 6,7-Dihydrobiopterin
   dihydrobiopterin [cytosol] <=> dihydrobiopterin [extracellular]
   Evidence: PMID 24870542

3026. Transport of AlaArgCys, Extracellular
   H+ [extracellular] + Alanyl-Arginyl-Cysteine [extracellular] <=> H+ [cytosol] + Alanyl-Arginyl-Cysteine [cytosol]
   Genes: SLC15A1 or SLC15A2

3027. Transport of AlaArgGly, Extracellular
   H+ [extracellular] + Alanyl-Arginyl-Glycine [extracellular] <=> H+ [cytosol] + Alanyl-Arginyl-Glycine [cytosol]
   Genes: SLC15A1 or SLC15A2

3028. Transport of AlaAsnLeu, Extracellular
   H+ [extracellular] + Alanyl-Asparaginyl-Leucine [extracellular] <=> H+ [cytosol] + Alanyl-Asparaginyl-Leucine [cytosol]
   Genes: SLC15A1 or SLC15A2

3029. Transport of AlaGlyLys, Extracellular
   H+ [extracellular] + Alanyl-Glycyl-Lysine [extracellular] <=> H+ [cytosol] + Alanyl-Glycyl-Lysine [cytosol]
   Genes: SLC15A1 or SLC15A2

3030. Transport of AlaHisAla, Extracellular
   H+ [extracellular] + Alanyl-Histidyl-Alanine [extracellular] <=> H+ [cytosol] + Alanyl-Histidyl-Alanine [cytosol]
   Genes: SLC15A1 or SLC15A2

3031. Transport of AlaLysThr, Extracellular
   H+ [extracellular] + Alanyl-Lysine-Threonine [extracellular] <=> H+ [cytosol] + Alanyl-Lysine-Threonine [cytosol]
   Genes: SLC15A1 or SLC15A2

3032. Transport of ArgAlaAla, Extracellular
   H+ [extracellular] + Arginyl-Alanyl-Alanine [extracellular] <=> H+ [cytosol] + Arginyl-Alanyl-Alanine [cytosol]
   Genes: SLC15A1 or SLC15A2

3033. Transport of ArgAlaPhe, Extracellular
   H+ [extracellular] + Arginyl-Alanine-Phenylalanine [extracellular] <=> H+ [cytosol] + Arginyl-Alanine-Phenylalanine [cytosol]
   Genes: SLC15A1 or SLC15A2

3034. Transport of ArgAlaThr, Extracellular
   H+ [extracellular] + Arginyl-Alanyl-Threonine [extracellular] <=> H+ [cytosol] + Arginyl-Alanyl-Threonine [cytosol]
   Genes: SLC15A1 or SLC15A2

3035. Transport of ArgArg, Extracellular
   H+ [extracellular] + Arginyl-Arginine [extracellular] <=> H+ [cytosol] + Arginyl-Arginine [cytosol]
   Genes: SLC15A1 or SLC15A2

3036. Transport of ArgArgLys, Extracellular
   H+ [extracellular] + Arginyl-Arginyl-Lysine [extracellular] <=> H+ [cytosol] + Arginyl-Arginyl-Lysine [cytosol]
   Genes: SLC15A1 or SLC15A2

3037. Transport of ArgArgMet, Extracellular
   H+ [extracellular] + Arginyl-Arginyl-Metheonine [extracellular] <=> H+ [cytosol] + Arginyl-Arginyl-Metheonine [cytosol]
   Genes: SLC15A1 or SLC15A2

3038. Transport of ArgCysGly, Extracellular
   H+ [extracellular] + Arginyl-Cystinyl-Glycine [extracellular] <=> H+ [cytosol] + Arginyl-Cystinyl-Glycine [cytosol]
   Genes: SLC15A1 or SLC15A2

3039. Transport of ArgCysSer, Extracellular
   H+ [extracellular] + Arginyl-Cystinyl-Serine [extracellular] <=> H+ [cytosol] + Arginyl-Cystinyl-Serine [cytosol]
   Genes: SLC15A1 or SLC15A2

3040. Transport of ArgGluGlu, Extracellular
   H+ [extracellular] + Arginyl-Glutamyl-Glutamate [extracellular] <=> H+ [cytosol] + Arginyl-Glutamyl-Glutamate [cytosol]
   Genes: SLC15A1 or SLC15A2

3041. Transport of ArgGluPro, Extracellular
   H+ [extracellular] + Arginyl-Glutamyl-Proline [extracellular] <=> H+ [cytosol] + Arginyl-Glutamyl-Proline [cytosol]
   Genes: SLC15A1 or SLC15A2

3042. Transport of ArgGlyGly, Extracellular
   H+ [extracellular] + Arginyl-Glycyl-Glycine [extracellular] <=> H+ [cytosol] + Arginyl-Glycyl-Glycine [cytosol]
   Genes: SLC15A1 or SLC15A2

3043. Transport of ArgHisThr, Extracellular
   H+ [extracellular] + Arginyl-Histidyl-Threonine [extracellular] <=> H+ [cytosol] + Arginyl-Histidyl-Threonine [cytosol]
   Genes: SLC15A1 or SLC15A2

3044. Transport of ArgLeuPhe, Extracellular
   H+ [extracellular] + Arginyl-Leucyl-Phenylalanine [extracellular] <=> H+ [cytosol] + Arginyl-Leucyl-Phenylalanine [cytosol]
   Genes: SLC15A1 or SLC15A2

3045. Transport of ArgLysAsp, Extracellular
   H+ [extracellular] + Arginyl-Lysyl-Aspartate [extracellular] <=> H+ [cytosol] + Arginyl-Lysyl-Aspartate [cytosol]
   Genes: SLC15A1 or SLC15A2

3046. Transport of ArgPheArg, Extracellular
   H+ [extracellular] + Arginyl-Phenylalanine-Arginine [extracellular] <=> H+ [cytosol] + Arginyl-Phenylalanine-Arginine [cytosol]
   Genes: SLC15A1 or SLC15A2

3047. Transport of ArgProMet, Extracellular
   H+ [extracellular] + Arginyl-Prolyl-Methionine [extracellular] <=> H+ [cytosol] + Arginyl-Prolyl-Methionine [cytosol]
   Genes: SLC15A1 or SLC15A2

3048. Transport of ArgProThr, Extracellular
   H+ [extracellular] + Arginyl-Prolyl-Threonine [extracellular] <=> H+ [cytosol] + Arginyl-Prolyl-Threonine [cytosol]
   Genes: SLC15A1 or SLC15A2

3049. Transport of ArgSerSer, Extracellular
   H+ [extracellular] + Arginyl-Seryl-Serine [extracellular] <=> H+ [cytosol] + Arginyl-Seryl-Serine [cytosol]
   Genes: SLC15A1 or SLC15A2

3050. Transport of ArgTyrVal, Extracellular
   H+ [extracellular] + Arginyl-Tyrosyl-Valine [extracellular] <=> H+ [cytosol] + Arginyl-Tyrosyl-Valine [cytosol]
   Genes: SLC15A1 or SLC15A2

3051. Transport of ArgValCys, Extracellular
   H+ [extracellular] + Arginyl-Valyl-Cysteine [extracellular] <=> H+ [cytosol] + Arginyl-Valyl-Cysteine [cytosol]
   Genes: SLC15A1 or SLC15A2

3052. Transport of ArgValTrp, Extracellular
   H+ [extracellular] + Arginyl-Valyl-Tryptophan [extracellular] <=> H+ [cytosol] + Arginyl-Valyl-Tryptophan [cytosol]
   Genes: SLC15A1 or SLC15A2

3053. Transport of AsnAsnArg, Extracellular
   H+ [extracellular] + Asparaginyl-Asparaginyl-Arginine [extracellular] <=> H+ [cytosol] + Asparaginyl-Asparaginyl-Arginine [cytosol]
   Genes: SLC15A1 or SLC15A2

3054. Transport of AsnCysCys, Extracellular
   H+ [extracellular] + Asparaginyl-Cysteinyl-Cysteine [extracellular] <=> H+ [cytosol] + Asparaginyl-Cysteinyl-Cysteine [cytosol]
   Genes: SLC15A1 or SLC15A2

3055. Transport of AsnMetPro, Extracellular
   H+ [extracellular] + Asparaginyl-Methionyl-Proline [extracellular] <=> H+ [cytosol] + Asparaginyl-Methionyl-Proline [cytosol]
   Genes: SLC15A1 or SLC15A2

3056. Transport of AsnPheAsp, Extracellular
   H+ [extracellular] + Asparaginyl-Phenylalanyl-Aspartate [extracellular] <=> H+ [cytosol] + Asparaginyl-Phenylalanyl-Aspartate [cytosol]
   Genes: SLC15A1 or SLC15A2

3057. Transport of AsnPheCys, Extracellular
   H+ [extracellular] + Asparaginyl-Phenylalanyl-Cysteine [extracellular] <=> H+ [cytosol] + Asparaginyl-Phenylalanyl-Cysteine [cytosol]
   Genes: SLC15A1 or SLC15A2

3058. Transport of AsnTyrGly, Extracellular
   H+ [extracellular] + Asparaginyl-Tyrosyl-Glycine [extracellular] <=> H+ [cytosol] + Asparaginyl-Tyrosyl-Glycine [cytosol]
   Genes: SLC15A1 or SLC15A2

3059. Transport of AsnTyrPhe, Extracellular
   H+ [extracellular] + Asparaginyl-Tyrosyl-Phenylalanine [extracellular] <=> H+ [cytosol] + Asparaginyl-Tyrosyl-Phenylalanine [cytosol]
   Genes: SLC15A1 or SLC15A2

3060. Transport of AsnTyrThr, Extracellular
   H+ [extracellular] + Asparaginyl-Tyrosyl-Threonine [extracellular] <=> H+ [cytosol] + Asparaginyl-Tyrosyl-Threonine [cytosol]
   Genes: SLC15A1 or SLC15A2

3061. Transport of AspAlaArg, Extracellular
   H+ [extracellular] + Aspartyl-Alanyl-Arginine [extracellular] <=> H+ [cytosol] + Aspartyl-Alanyl-Arginine [cytosol]
   Genes: SLC15A1 or SLC15A2

3062. Transport of AspAsnGlu, Extracellular
   H+ [extracellular] + Aspartyl-Asparaginyl-Glutamate [extracellular] <=> H+ [cytosol] + Aspartyl-Asparaginyl-Glutamate [cytosol]
   Genes: SLC15A1 or SLC15A2

3063. Transport of AspGlu, Extracellular
   H+ [extracellular] + Aspartyl-Glutamate [extracellular] <=> H+ [cytosol] + Aspartyl-Glutamate [cytosol]
   Genes: SLC15A1 or SLC15A2

3064. Transport of AspGluPro, Extracellular
   H+ [extracellular] + Aspartyl-Glutamyl-Proline [extracellular] <=> H+ [cytosol] + Aspartyl-Glutamyl-Proline [cytosol]
   Genes: SLC15A1 or SLC15A2

3065. Transport of AspGluTrp, Extracellular
   H+ [extracellular] + Aspartyl-Glutamyl-Tryptophan [extracellular] <=> H+ [cytosol] + Aspartyl-Glutamyl-Tryptophan [cytosol]
   Genes: SLC15A1 or SLC15A2

3066. Transport of AspHisCys, Extracellular
   H+ [extracellular] + Aspartyl-Histidyl-Cysteine [extracellular] <=> H+ [cytosol] + Aspartyl-Histidyl-Cysteine [cytosol]
   Genes: SLC15A1 or SLC15A2

3067. Transport of AspHisPro, Extracellular
   H+ [extracellular] + Aspartyl-Histidyl-Proline [extracellular] <=> H+ [cytosol] + Aspartyl-Histidyl-Proline [cytosol]
   Genes: SLC15A1 or SLC15A2

3068. Transport of AspLysGlu, Extracellular
   H+ [extracellular] + Aspartyl-Lysyl-Glutamate [extracellular] <=> H+ [cytosol] + Aspartyl-Lysyl-Glutamate [cytosol]
   Genes: SLC15A1 or SLC15A2

3069. Transport of AspLysHis, Extracellular
   H+ [extracellular] + Aspartyl-Lysyl-Histidine [extracellular] <=> H+ [cytosol] + Aspartyl-Lysyl-Histidine [cytosol]
   Genes: SLC15A1 or SLC15A2

3070. Transport of AspMetAsp, Extracellular
   H+ [extracellular] + Aspartyl-Methionyl-Aspartate [extracellular] <=> H+ [cytosol] + Aspartyl-Methionyl-Aspartate [cytosol]
   Genes: SLC15A1 or SLC15A2

3071. Transport of AspProLys, Extracellular
   H+ [extracellular] + Aspartyl-Prolyl-Lysine [extracellular] <=> H+ [cytosol] + Aspartyl-Prolyl-Lysine [cytosol]
   Genes: SLC15A1 or SLC15A2

3072. Transport of AspValAsn, Extracellular
   H+ [extracellular] + Aspartyl-Valyl-Asparagine [extracellular] <=> H+ [cytosol] + Aspartyl-Valyl-Asparagine [cytosol]
   Genes: SLC15A1 or SLC15A2

3073. Transport of CysAsnMet, Extracellular
   H+ [extracellular] + Cystyl-Asparaginyl-Methionine [extracellular] <=> H+ [cytosol] + Cystyl-Asparaginyl-Methionine [cytosol]
   Genes: SLC15A1 or SLC15A2

3074. Transport of CysAspPhe, Extracellular
   H+ [extracellular] + Cystyl-Aspartyl-Phenylalanine [extracellular] <=> H+ [cytosol] + Cystyl-Aspartyl-Phenylalanine [cytosol]
   Genes: SLC15A1 or SLC15A2

3075. Transport of CysCys, Extracellular
   H+ [extracellular] + Cystyl-Cysteine [extracellular] <=> H+ [cytosol] + Cystyl-Cysteine [cytosol]
   Genes: SLC15A1 or SLC15A2

3076. Transport of CysGlnMet, Extracellular
   H+ [extracellular] + Cystyl-Glutaminyl-Methionine [extracellular] <=> H+ [cytosol] + Cystyl-Glutaminyl-Methionine [cytosol]
   Genes: SLC15A1 or SLC15A2

3077. Transport of CysGluHis, Extracellular
   H+ [extracellular] + Cystyl-Glutamyl-Histidine [extracellular] <=> H+ [cytosol] + Cystyl-Glutamyl-Histidine [cytosol]
   Genes: SLC15A1 or SLC15A2

3078. Transport of CysGluTrp, Extracellular
   H+ [extracellular] + Cystyl-Glutamyl-Tryptophan [extracellular] <=> H+ [cytosol] + Cystyl-Glutamyl-Tryptophan [cytosol]
   Genes: SLC15A1 or SLC15A2

3079. Transport of CysLeuThr, Extracellular
   H+ [extracellular] + Cystyl-Leucyl-Threonine [extracellular] <=> H+ [cytosol] + Cystyl-Leucyl-Threonine [cytosol]
   Genes: SLC15A1 or SLC15A2

3080. Transport of CysSerMet, Extracellular
   H+ [extracellular] + Cystyl-Seryl-Methionine [extracellular] <=> H+ [cytosol] + Cystyl-Seryl-Methionine [cytosol]
   Genes: SLC15A1 or SLC15A2

3081. Transport of CysTyrAsn, Extracellular
   H+ [extracellular] + Cystyl-Tyrosyl-Asparagine [extracellular] <=> H+ [cytosol] + Cystyl-Tyrosyl-Asparagine [cytosol]
   Genes: SLC15A1 or SLC15A2

3082. Transport of GlnAsnGln, Extracellular
   H+ [extracellular] + Glutaminyl-Asparaginyl-Glutamine [extracellular] <=> H+ [cytosol] + Glutaminyl-Asparaginyl-Glutamine [cytosol]
   Genes: SLC15A1 or SLC15A2

3083. Transport of GlnHisHis, Extracellular
   H+ [extracellular] + Glutaminyl-Histidyl-Histidine [extracellular] <=> H+ [cytosol] + Glutaminyl-Histidyl-Histidine [cytosol]
   Genes: SLC15A1 or SLC15A2

3084. Transport of GlnHisLys, Extracellular
   H+ [extracellular] + Glutaminyl-Histidyl-Lysine [extracellular] <=> H+ [cytosol] + Glutaminyl-Histidyl-Lysine [cytosol]
   Genes: SLC15A1 or SLC15A2

3085. Transport of GlnLysLys, Extracellular
   H+ [extracellular] + Glutaminyl-Lysyl-Lysine [extracellular] <=> H+ [cytosol] + Glutaminyl-Lysyl-Lysine [cytosol]
   Genes: SLC15A1 or SLC15A2

3086. Transport of GlnLysTrp, Extracellular
   H+ [extracellular] + Glutaminyl-Lysyl-Tryptophan [extracellular] <=> H+ [cytosol] + Glutaminyl-Lysyl-Tryptophan [cytosol]
   Genes: SLC15A1 or SLC15A2

3087. Transport of GlnProGlu, Extracellular
   H+ [extracellular] + Glutaminyl-Prolyl-Glutamate [extracellular] <=> H+ [cytosol] + Glutaminyl-Prolyl-Glutamate [cytosol]
   Genes: SLC15A1 or SLC15A2

3088. Transport of GlnTrpGlu, Extracellular
   H+ [extracellular] + Glutaminyl-Tryptophanyl-Glutamate [extracellular] <=> H+ [cytosol] + Glutaminyl-Tryptophanyl-Glutamate [cytosol]
   Genes: SLC15A1 or SLC15A2

3089. Transport of GlnTyrLeu, Extracellular
   H+ [extracellular] + Glutaminyl-Tyrosyl-Leucine [extracellular] <=> H+ [cytosol] + Glutaminyl-Tyrosyl-Leucine [cytosol]
   Genes: SLC15A1 or SLC15A2

3090. Transport of GluArgLeu, Extracellular
   H+ [extracellular] + Glutamyl-Arginyl-Leucine [extracellular] <=> H+ [cytosol] + Glutamyl-Arginyl-Leucine [cytosol]
   Genes: SLC15A1 or SLC15A2

3091. Transport of GluAsnLeu, Extracellular
   H+ [extracellular] + Glutamyl-Asparaginyl-Leucine [extracellular] <=> H+ [cytosol] + Glutamyl-Asparaginyl-Leucine [cytosol]
   Genes: SLC15A1 or SLC15A2

3092. Transport of GluGlu, Extracellular
   H+ [extracellular] + Glutamyl-Glutamate [extracellular] <=> H+ [cytosol] + Glutamyl-Glutamate [cytosol]
   Genes: SLC15A1 or SLC15A2

3093. Transport of GluIleLys, Extracellular
   H+ [extracellular] + Glutamyl-Isoleucyl-Lysine [extracellular] <=> H+ [cytosol] + Glutamyl-Isoleucyl-Lysine [cytosol]
   Genes: SLC15A1 or SLC15A2

3094. Transport of GluLeu, Extracellular
   H+ [extracellular] + Glutamyl-Leucine [extracellular] <=> H+ [cytosol] + Glutamyl-Leucine [cytosol]
   Genes: SLC15A1 or SLC15A2

3095. Transport of GluMet, Extracellular
   H+ [extracellular] + Glutamyl-Methionine [extracellular] <=> H+ [cytosol] + Glutamyl-Methionine [cytosol]
   Genes: SLC15A1 or SLC15A2

3096. Transport of GluMetHis, Extracellular
   H+ [extracellular] + Glutamyl-Methioninyl-Histidine [extracellular] <=> H+ [cytosol] + Glutamyl-Methioninyl-Histidine [cytosol]
   Genes: SLC15A1 or SLC15A2

3097. Transport of GluThr, Extracellular
   H+ [extracellular] + Glutamyl-Threonine [extracellular] <=> H+ [cytosol] + Glutamyl-Threonine [cytosol]
   Genes: SLC15A1 or SLC15A2

3098. Transport of GluThrLys, Extracellular
   H+ [extracellular] + Glutamyl-Threonyl-Lysine [extracellular] <=> H+ [cytosol] + Glutamyl-Threonyl-Lysine [cytosol]
   Genes: SLC15A1 or SLC15A2

3099. Transport of GluTrpAla, Extracellular
   H+ [extracellular] + Glutamyl-Tryptophanyl-Alanine [extracellular] <=> H+ [cytosol] + Glutamyl-Tryptophanyl-Alanine [cytosol]
   Genes: SLC15A1 or SLC15A2

3100. Transport of GlyHisAsn, Extracellular
   H+ [extracellular] + Glycyl-Histidyl-Asparagine [extracellular] <=> H+ [cytosol] + Glycyl-Histidyl-Asparagine [cytosol]
   Genes: SLC15A1 or SLC15A2

3101. Transport of GlyHisLys, Extracellular
   H+ [extracellular] + Glycyl-Histidyl-Lysine [extracellular] <=> H+ [cytosol] + Glycyl-Histidyl-Lysine [cytosol]
   Genes: SLC15A1 or SLC15A2

3102. Transport of GlyLysCys, Extracellular
   H+ [extracellular] + Glycyl-Lysyl-Cysteine [extracellular] <=> H+ [cytosol] + Glycyl-Lysyl-Cysteine [cytosol]
   Genes: SLC15A1 or SLC15A2

3103. Transport of GlyLysPhe, Extracellular
   H+ [extracellular] + Glycyl-Lysyl-Phenylalanine [extracellular] <=> H+ [cytosol] + Glycyl-Lysyl-Phenylalanine [cytosol]
   Genes: SLC15A1 or SLC15A2

3104. Transport of GlyTyrLys, Extracellular
   H+ [extracellular] + Glycyl-Tyrosyl-Lysine [extracellular] <=> H+ [cytosol] + Glycyl-Tyrosyl-Lysine [cytosol]
   Genes: SLC15A1 or SLC15A2

3105. Transport of GlyValHis, Extracellular
   H+ [extracellular] + Glycyl-Valyl-Histidine [extracellular] <=> H+ [cytosol] + Glycyl-Valyl-Histidine [cytosol]
   Genes: SLC15A1 or SLC15A2